Phenylalanine, tyrosine and tryptophan biosynthesis in an organism or community that the file does not name
Subsystem of Eubacterium_12 (cgj-tang/MAMBO_MCMC_run), a genome-scale metabolic model of an organism or community that the file does not name. It holds 3 reactions and 11 genes.
The model file names no subsystems; reactions are grouped by the subsystem or pathway that their identifiers have in BiGG, VMH, KEGG or MetaCyc, so a group may be only a fragment of its pathway.

- DAHP => Phosphate + H+ + 5-Dehydroquinate in the cytosol_0. 2-Dehydro-3-deoxy-D-arabino-heptonate 7-phosphate phosphate-lyase (EC 4.2.3.4), encoded by kb|g.26966.CDS.450.
- Phosphoenolpyruvate + 3-phosphoshikimate <=> Phosphate + H+ + 5-O--1-Carboxyvinyl-3-phosphoshikimate in the cytosol_0. Phosphoenolpyruvate:3-phosphoshikimate (EC 2.5.1.19), encoded by (kb|g.26966.CDS.1657) or (kb|g.26966.CDS.571) or (kb|g.26966.CDS.1445) or (kb|g.26966.CDS.660).
- 5-O--1-Carboxyvinyl-3-phosphoshikimate => Phosphate + H+ + Chorismate in the cytosol_0. 5-O-(1-Carboxyvinyl)-3-phosphoshikimate phosphate-lyase (EC 4.2.3.5), encoded by (kb|g.26966.CDS.358) or (kb|g.26966.CDS.956) or (kb|g.26966.CDS.1734) or (kb|g.26966.CDS.2054) or (kb|g.26966.CDS.638) or (kb|g.26966.CDS.2119).